Pentose and glucuronate interconversions in Pediococcus acidilactici
Subsystem of KBase model GCF_001767275.1, a genome-scale metabolic model of Pediococcus acidilactici. It holds 14 reactions and 16 genes.
The model file names no subsystems; reactions are grouped by the subsystem or pathway that their identifiers have in BiGG, VMH, KEGG or MetaCyc, so a group may be only a fragment of its pathway.

1. ATP:D-ribulose 5-phosphotransferase (rxn01114_c0), EC 2.7.1.16, 2.7.1.47
   ATP + D-Ribulose ⇌ ADP + H+ + D-Ribulose5-phosphate  (cytosol)
   Genes: A4V11_RS00150

2. D-xylose aldose-ketose-isomerase (rxn01044_c0), EC 5.3.1.5
   Xylose ⇌ D-Lyxulose  (cytosol)
   Genes: A4V11_RS07525 and A4V11_RS06270

3. ATP:D-xylulose 5-phosphotransferase (rxn01199_c0), EC 2.7.1.17
   ATP + D-Lyxulose ⇌ ADP + H+ + D-Xylulose5-phosphate  (cytosol)
   Genes: A4V11_RS07530 and A4V11_RS06265

4. L-ribulose-5-phosphate 4-epimerase (rxn04082_c0), EC 5.1.3.4
   L-ribulose-5-phosphate ⇌ D-Xylulose5-phosphate  (cytosol)
   Genes: A4V11_RS00155

5. UTP:alpha-D-glucose-1-phosphate uridylyltransferase (rxn00213_c0), EC 2.7.7.9
   UTP + Glucose-1-phosphate ⇌ PPi + UDP-glucose  (cytosol)
   Genes: A4V11_RS08995

6. D-Galacturonate aldose-ketose-isomerase (rxn01457_c0), EC 5.3.1.12
   D-Galacturonate ⇌ D-Tagaturonate  (cytosol)
   Genes: A4V11_RS06460

7. ATP:L-xylulose 1-phosphotransferase (rxn01390_c0), EC 2.7.1.5
   ATP + L-Lyxulose ⇌ ADP + H+ + L-Xylulose 1-phosphate  (cytosol)
   Genes: A4V11_RS00215

8. D-Mannonate:NAD+ 5-oxidoreductase (rxn01775_c0), EC 1.1.1.57
   NAD + D-Mannonate ⇌ NADH + H+ + D-Fructuronate  (cytosol)
   Genes: A4V11_RS06455

9. D-glucuronate aldose-ketose-isomerase (rxn01080_c0), EC 5.3.1.12
   Glucuronate ⇌ D-Fructuronate  (cytosol)
   Genes: A4V11_RS06460

10. L-Arabitol:NADP+ 1-oxidoreductase (rxn01291_c0), EC 1.1.1.21
   NADP + L-Lyxitol ⇌ NADPH + H+ + L-Arabinose  (cytosol)
   Genes: A4V11_RS05850 and A4V11_RS07180 and A4V11_RS08680 and A4V11_RS07585

11. L-Arabinose aldose-ketose-isomerase (rxn01292_c0), EC 5.3.1.4
   L-Arabinose ⇌ L-Ribulose  (cytosol)
   Genes: A4V11_RS00160

12. ATP:L-ribulose 5-phosphotransferase (rxn01763_c0), EC 2.7.1.16
   ATP + L-Ribulose ⇌ ADP + H+ + L-ribulose-5-phosphate  (cytosol)
   Genes: A4V11_RS00150

13. D-mannonate hydro-lyase (rxn03885_c0), EC 4.2.1.8
   D-Mannonate → H2O + 2-keto-3-deoxygluconate  (cytosol)
   Genes: A4V11_RS00480

14. 2,5-dioxopentanoate:NADP+ 5-oxidoreductase (rxn00196_c0), EC 1.2.1.26, 1.2.1.3
   H2O + NADP + 2,5-Dioxopentanoate → NADPH + 2-Oxoglutarate + 2 H+  (cytosol)

Genes: A4V11_RS07530, A4V11_RS06265, A4V11_RS00155, A4V11_RS00150, A4V11_RS00160, A4V11_RS07525, A4V11_RS06270, A4V11_RS08995, A4V11_RS06460, A4V11_RS00215, A4V11_RS06455, A4V11_RS05850, A4V11_RS07180, A4V11_RS08680, A4V11_RS07585, A4V11_RS00480